One subsystem of AGORA2 Staphylococcus aureus M0104, a genome-scale metabolic model of Staphylococcus aureus M0104, version 2.01: 33 reactions and 33 genes.

- H2O + Salicin 6-phosphate → 2-(Hydroxymethyl)phenol + D-Glucose 6-phosphate in the cytosol. 6-phospho-beta-glucosidase (EC 3.2.1.86), encoded by B952_RS08830.
- D-Glucose 6-phosphate ⇌ beta-D-glucose 6-phosphate in the cytosol. alpha-D-Glucose 6-phosphate ketol-isomerase (EC 5.3.1.9), encoded by B952_RS12170.
- beta-D-glucose 6-phosphate ⇌ D-Fructose 6-phosphate in the cytosol. beta-D-Glucose 6-phosphate ketol-isomerase (EC 5.3.1.9), encoded by B952_RS12170.
- ATP + D-Fructose 6-phosphate → ADP + D-Fructose 1,6-bisphosphate + H+ in the cytosol. Phosphofructokinase (EC 2.7.1.11), encoded by 1224919.3.2430_22.peg.
- D-Fructose 1,6-bisphosphate ⇌ Dihydroxyacetone phosphate + Glyceraldehyde 3-phosphate in the cytosol. Fructose-Bisphosphate Aldolase (EC 4.1.2.13), encoded by 1224919.3.116_5.peg or 1224919.3.589_4.peg.
- Dihydroxyacetone phosphate ⇌ Glyceraldehyde 3-phosphate in the cytosol. Triose-Phosphate Isomerase (EC 5.3.1.1), encoded by 1224919.3.1434_45.peg.
- Glyceraldehyde 3-phosphate + NAD+ + phosphate ⇌ 3-Phospho-D-glyceroyl phosphate + H+ + NADH in the cytosol. Glyceraldehyde-3-Phosphate Dehydrogenase (EC 1.2.1.12, 1.2.1.59), no gene assigned.
- 3-Phospho-D-glyceroyl phosphate + H2O → 3-Phospho-D-glycerate + H+ + phosphate in the cytosol. Acylphosphatase (EC 3.6.1.7), encoded by B952_RS14535.
- 3-Phospho-D-glycerate + ATP ⇌ 3-Phospho-D-glyceroyl phosphate + ADP in the cytosol. Phosphoglycerate Kinase (EC 2.7.2.3), encoded by 1224919.3.1433_30.peg.
- Glyceraldehyde 3-phosphate + NADP+ + phosphate ⇌ 3-Phospho-D-glyceroyl phosphate + H+ + NADPH in the cytosol. D-Glyceraldehyde-3-phosphate:NADP+ oxidoreductase(phosphorylating) (EC 1.2.1.13, 1.2.1.59), encoded by 1224919.3.2419_15.peg or 1224919.3.2651_12.peg.
- D-Glycerate 2-phosphate ⇌ 3-Phospho-D-glycerate in the cytosol. Phosphoglycerate Mutase (EC 5.4.2.1, 5.4.2.11, 5.4.2.12), encoded by 1224919.3.1435_34.peg or 1224919.3.404_33.peg.
- D-Fructose 1,6-bisphosphate + H2O → D-Fructose 6-phosphate + phosphate in the cytosol. Fructose-Bisphosphatase (EC 3.1.3.11), encoded by 1224919.3.498_9.peg.
- D-Glucose 6-phosphate ⇌ D-Fructose 6-phosphate in the cytosol. Glucose-6-Phosphate Isomerase (EC 5.3.1.9), encoded by 1224919.3.1605_27.peg.
- D-Glucose 1-phosphate ⇌ D-Glucose 6-phosphate in the cytosol. Phosphoglucomutase (EC 5.4.2.2, 5.4.2.5, 5.4.2.8), no gene assigned.
- H2O + Salicin 6-phosphate → 2-(Hydroxymethyl)phenol + beta-D-glucose 6-phosphate in the cytosol. Salicin 6 phosphate glucohydrolase (EC 3.2.1.86), encoded by B952_RS08830.
- Arbutin 6-phosphate + H2O → D-Glucose 6-phosphate + Hydroquinone in the cytosol. Arbutin 6-phosphate glucohydrolase (EC 3.2.1.86), encoded by B952_RS08830.
- Arbutin 6-phosphate + H2O → beta-D-glucose 6-phosphate + Hydroquinone in the cytosol. Arbutin 6-phosphate glucohydrolase (EC 3.2.1.86), encoded by B952_RS08830.
- Ethanol + NAD+ ⇌ Acetaldehyde + H+ + NADH in the cytosol. alcohol dehydrogenase (ethanol) (EC 1.1.1.1, 1.1.1.71), encoded by B952_RS10480 or B952_RS08250.
- Acetaldehyde + H2O + NAD+ → Acetate + 2 H+ + NADH in the cytosol. Aldehyde Dehydrogenase (Acetaldehyde, NAD) (EC 1.2.1.3, 1.2.1.5), encoded by B952_RS04700 or B952_RS17490.
- Acetate + ATP + CoA → Acetyl-CoA + AMP + Diphosphate in the cytosol. Acetyl Coenzyme A Synthetase (EC 6.2.1.1), encoded by B952_RS16390.
- S-Acetyldihydrolipoamide + CoA ⇌ Acetyl-CoA + dihydrolipoamide in the cytosol. pyruvate dehydrogenase (dihydrolipoamide) reversible (EC 2.3.1.12), encoded by B952_RS12820.
- dihydrolipoamide + NAD+ → H+ + lipoamide + NADH in the cytosol. pyruvate dehydrogenase (dihydrolipoamide dehydrogenase) (EC 1.8.1.4), encoded by B952_RS15385 or B952_RS12825 or B952_RS10425.
- Acetaldehyde + Thiamine diphosphate ⇌ Hydroxy ethyl Thiamin diphosphate in the cytosol. Thiamin diphosphate carboxylase, encoded by B952_RS08445.
- D-Glyceraldehyde + H2O + NAD+ → D-glycerate + 2 H+ + NADH in the cytosol. aldehyde dehydrogenase D glyceraldehyde NAD, encoded by B952_RS04700 or B952_RS17490.
- 6-Phospho-beta-D-glucosyl-(1,4)-D-glucose + H2O → D-Glucose 6-phosphate + D-glucose in the cytosol. 6-phospho-beta-glucosidase (EC 3.2.1.86), encoded by B952_RS08830.
- beta D-glucose ⇌ D-glucose in the cytosol. aldose 1-epimerase (glucose), reversible (EC 5.1.3.3), encoded by B952_RS05750.
- ATP + D-glucose → ADP + D-Glucose 6-phosphate + H+ in the cytosol. Hexokinase (D-Glucose:ATP) (EC 2.7.1.1, 2.7.1.2), encoded by B952_RS15525.
- D-Glycerate 2-phosphate ⇌ H2O + Phosphoenolpyruvate in the cytosol. Enolase (EC 4.2.1.11), encoded by 1224919.3.1436_3.peg.
- ADP + H+ + Phosphoenolpyruvate → ATP + Pyruvate in the cytosol. Pyruvate Kinase (EC 2.7.1.40), encoded by 1224919.3.2429_36.peg.
- L-lactate + NAD+ ⇌ H+ + NADH + Pyruvate in the cytosol. L-Lactate Dehydrogenase (EC 1.1.1.27), encoded by B952_RS08705 or B952_RS07040.
- ATP + D-Fructose 1-phosphate → ADP + D-Fructose 1,6-bisphosphate + H+ in the cytosol. fructose-1-phosphate kinase (EC 2.7.1.56), encoded by B952_RS10945 and B952_RS05060.
- ATP + beta D-glucose → ADP + beta-D-glucose 6-phosphate + H+ in the cytosol. ATPD-glucose 6-phosphotransferase (EC 2.7.1.1), encoded by B952_RS15525.
- ATP + D-Tagatose 6-phosphate → ADP + H+ + D-Tagatose 1,6-biphosphate in the cytosol. Phosphofructokinase (EC 2.7.1.11), encoded by (B952_RS10945 and B952_RS05060) or B952_RS16220.

Subsystem: Glycolysis/gluconeogenesis